Methanobacterium_formicicum_DSM_3637 (FreilichLab/Supplementary_methanogenesis): genome-scale metabolic model of Methanobacterium formicicum DSM 3637
File Methanobacterium_formicicum_DSM_3637.xml in the GitHub repository FreilichLab/Supplementary_methanogenesis.

The model has 752 reactions, 780 metabolites and 513 genes. Metabolites by compartment: cytosol 724, extracellular 56.
The model file names no subsystems; reactions are grouped by the subsystem or pathway that their identifiers have in BiGG, VMH, KEGG or MetaCyc, so a group may be only a fragment of its pathway.

Subsystems (reactions, genes):
- Reactions with no subsystem: 216, 132
- Exchange and demand reactions: 58, 0
- Transport: 50, 105
- Porphyrin and chlorophyll metabolism: 37, 29
- Purine metabolism: 32, 24
- Pyrimidine metabolism: 30, 23
- Methane metabolism: 26, 34
- Phenylalanine, tyrosine and tryptophan biosynthesis: 19, 17
- Glycine, serine and threonine metabolism: 16, 14
- Valine, leucine and isoleucine biosynthesis: 14, 10
- Cysteine and methionine metabolism: 14, 12
- Glycolysis / Gluconeogenesis: 13, 15
- Histidine metabolism: 11, 12
- Arginine and proline metabolism: 11, 8
- Ubiquinone and other terpenoid-quinone biosynthesis: 11, 8
- Pantothenate and CoA biosynthesis: 10, 9
- Riboflavin metabolism: 9, 4
- Folate biosynthesis: 9, 4
- Alanine, aspartate and glutamate metabolism: 9, 14
- Pyruvate metabolism: 8, 11
- Amino sugar and nucleotide sugar metabolism: 8, 7
- Nicotinate and nicotinamide metabolism: 8, 5
- Lysine biosynthesis: 7, 5
- Thiamine metabolism: 7, 4
- Terpenoid backbone biosynthesis: 7, 4
- Pentose phosphate pathway: 6, 6
- Glutathione metabolism: 5, 5
- Selenocompound metabolism: 5, 4
- Streptomycin biosynthesis: 4, 2
- Propanoate metabolism: 4, 1
- Biotin metabolism: 4, 4
- Glyoxylate and dicarboxylate metabolism: 4, 2
- Citrate cycle (TCA cycle): 4, 7
- Glycerophospholipid metabolism: 4, 4
- Vitamin B6 metabolism: 4, 3
- Fructose and mannose metabolism: 3, 3
- Peptidoglycan biosynthesis: 3, 3
- Valine, leucine and isoleucine degradation: 3, 1
- Fatty acid biosynthesis: 2, 2
- beta-Alanine metabolism: 2, 1
- Pentose and glucuronate interconversions: 2, 2
- Tryptophan metabolism: 2, 4
- long-chain fatty acid activation: 2, 1
- adenosylcobalamin biosynthesis II (aerobic): 2, 0
- Galactose metabolism: 2, 1
- Inositol phosphate metabolism: 2, 0
- Phenylalanine metabolism: 2, 4
- Lipopolysaccharide biosynthesis: 2, 4
- cytokinin-O-glucosides biosynthesis: 2, 0
- cytokinins 7-N-glucoside biosynthesis: 2, 0
- cytokinins 9-N-glucoside biosynthesis: 2, 0
- Tyrosine metabolism: 2, 5
- Nitrogen metabolism: 2, 8
- D-Alanine metabolism: 1, 1
- Fatty Acid Degradation: 1, 1
- heptadecane biosynthesis: 1, 0
- L-isoleucine degradation I: 1, 1
- L-lysine biosynthesis I: 1, 1
- superpathway of (Kdo)2-lipid A biosynthesis: 1, 1
- L-alanine fermentation to propanoate and acetate: 1, 0
- Polyketide sugar unit biosynthesis: 1, 1
- superpathway of branched chain amino acid biosynthesis: 1, 1
- Transport, extracellular: 1, 9
- superoxide radicals degradation: 1, 0
- Butanoate metabolism: 1, 1
- ophiobolin F biosynthesis: 1, 1
- Synthesis and degradation of ketone bodies: 1, 1
- superpathway of chorismate metabolism: 1, 1
- Lysine degradation: 1, 1
- Carbon fixation pathways in prokaryotes: 1, 2
- (aminomethyl)phosphonate degradation: 1, 1
- L-methionine biosynthesis I: 1, 0
- enterobacterial common antigen biosynthesis: 1, 1
- saponin biosynthesis IV: 1, 0
- L-lyxose degradation: 1, 0
- glycolysis V (Pyrococcus): 1, 1
- rubber biosynthesis: 1, 1
- Inorganic Ion Transport and Metabolism: 1, 0
- Benzoate degradation: 1, 2
- superpathway of purine nucleotides de novo biosynthesis II: 1, 1
- Carbon fixation in photosynthetic organisms: 1, 2
- Glycerolipid metabolism: 1, 1

Biomass reaction GramNegativeBiomass auto biomass: 0.00309647 Co2+ + 0.0030965 coenzyme ferredoxin 420-3 + 0.00309647 Fe2+ + 0.0106076 dCTP + 0.0792636 L-Histidine + 0.0908319 UTP + 0.0030965 Saturated Archaetidylserine[c0] C46H93NO8P null + 0.00309647 Putrescine + 0.375389 L-Leucine + 0.0106076 dGTP + 0.127801 L-Methionine + 0.0030965 H4MPT + 0.00309647 Mg + 0.0030965 Methanofuran + 0.0030965 Saturated CDP-archaeol[c0] C52H99N3O13P2 null + 0.0841036 CTP + 0.00309647 FAD + 0.0472019 L-Tryptophan + 0.00309647 Cl- + 0.135407 GTP + 0.0214393 dATP + 0.00309647 S-Adenosyl-L-methionine + 0.0030965 Molybdenum + 0.00309647 GSH + 0.154519 L-Phenylalanine + 0.285438 L-Lysine + 0.0761465 L-Cysteine + 0.200831 L-Aspartate + 0.179456 L-Serine + 0.0214393 TTP + 0.00309647 Ca2+ + 0.00309647 Spermidine + 0.0030965 CoM + 0.246697 L-Arginine + 0.120677 L-Tyrosine + 0.50987 Glycine + 0.00309647 Pyridoxal phosphate + 0.200831 L-Asparagine + 0.00309647 K+ + 0.00309647 Riboflavin + 0.00309647 fe3 + 0.0030965 Coenzyme F420 + 0.241799 L-Isoleucine + 168.416 ATP + 0.0030965 HTP + 0.211073 L-Threonine + 0.352233 L-Valine + 0.0030965 Factor F430 + 0.00309647 CoA + 0.219088 L-Glutamate + 0.00309647 Siroheme => 168.416 Phosphate + 168.416 H+ + 168.416 ADP + Biomass + 0.484612 PPi